Vitamin B2 metabolism in Staphylococcus aureus subsp aureus 21310
Subsystem of AGORA2 Staphylococcus aureus subsp aureus 21310, a genome-scale metabolic model of Staphylococcus aureus subsp aureus 21310, version 2.01. It holds 14 reactions and 13 genes.

1. 3,4-Dihydroxy-2-butanone-4-phosphate synthase (DB4PS), EC 4.1.99.12
   D-ribulose 5-phosphate(2-) → 3,4-dihydroxy-2-butanone 4-phosphate + Formate + H+  (cytosol)
   Genes: 904760.3.198_6.peg

2. riboflavin synthase (RBFSa), EC 2.5.1.9
   4-(1-D-Ribitylamino)-5-aminouracil + 3,4-dihydroxy-2-butanone 4-phosphate → 6,7-Dimethyl-8-(1-D-ribityl)lumazine + 2 H2O + phosphate  (cytosol)
   Genes: 904760.3.199_8.peg

3. riboflavin synthase (RBFSb), EC 2.5.1.9
   2 6,7-Dimethyl-8-(1-D-ribityl)lumazine → 4-(1-D-Ribitylamino)-5-aminouracil + Riboflavin  (cytosol)
   Genes: 904760.3.197_10.peg

4. Riboflavin Kinase (RBFK), EC 2.7.1.26
   ATP + Riboflavin → ADP + FMN + H+  (cytosol)
   Genes: 904760.3.52_19_17.peg

5. FMN Adenylyltransferase (FMNAT), EC 2.7.7.2
   ATP + FMN + H+ → FAD + Diphosphate  (cytosol)
   Genes: 904760.3.52_19_17.peg

6. FMN reductase (FMNRx), EC 1.5.1.29
   FMN + H+ + NADH → Reduced FMN + NAD+  (cytosol)
   Genes: SA21310_RS13230

7. diaminohydroxyphosphoribosylaminopryrimidine deaminase (25drapp) (DHPPDA2), EC 3.5.4.26
   2,5-Diamino-6-(ribosylamino)-4-(3H)-pyrimidinone 5-phosphate + H2O + H+ → 5-Amino-6-(5-phosphoribosylamino)uracil + Ammonium  (cytosol)
   Genes: 904760.3.196_2_5.peg

8. 5-amino-6-(5-phosphoribosylamino)uracil reductase (APRAUR), EC 1.1.1.193
   5-Amino-6-(5-phosphoribosylamino)uracil + H+ + NADPH → 5-Amino-6-(5-phosphoribitylamino)uracil + NADP+  (cytosol)
   Genes: 904760.3.196_2_5.peg

9. pyrimidine phosphatase (PMDPHT), EC 3.1.3.-
   5-Amino-6-(5-phosphoribitylamino)uracil + H2O → 4-(1-D-Ribitylamino)-5-aminouracil + phosphate  (cytosol)
   Genes: 904760.3.1607.peg

10. Ferroxidase (FERO), EC 1.16.3.1
   4 Fe2+ + 4 H+ + O2 → 4 Fe3+ + 2 H2O  (cytosol)
   Genes: SA21310_RS07545

11. GTP cyclohydrolase II (GTPCII), EC 3.5.4.25
   GTP + 3 H2O → 2,5-Diamino-6-hydroxy-4-(5-phosphoribosylamino)-pyrimidine + Formate + 2 H+ + Diphosphate  (cytosol)
   Genes: 904760.3.198_6.peg

12. diaminohydroxyphosphoribosylaminopyrimidine deaminase (DHPPDA), EC 3.5.4.26
   2,5-Diamino-6-hydroxy-4-(5-phosphoribosylamino)-pyrimidine + H2O + H+ → 5-Amino-6-(5-phosphoribosylamino)uracil + Ammonium  (cytosol)
   Genes: SA21310_RS05160 and SA21310_RS05160

13. GTP diphosphokinase (GTPDPK), EC 2.7.6.5
   ATP + GTP → AMP + Guanosine 3-diphosphate 5-triphosphate + H+  (cytosol)
   Genes: SA21310_RS14045 or (SA21310_RS10290 or SA21310_RS14730)

14. 5-Nucleotidase (dTMP) (NTD5_a), EC 3.1.3.35, 3.1.3.5, 3.1.3.89
   H2O + NMN → phosphate + N-Ribosylnicotinamide  (cytosol)
   Genes: SA21310_RS11275

Genes: 904760.3.196_2_5.peg, 904760.3.198_6.peg, SA21310_RS05160, SA21310_RS07545, 904760.3.52_19_17.peg, SA21310_RS13230, SA21310_RS14045, SA21310_RS10290, SA21310_RS14730, SA21310_RS11275, 904760.3.1607.peg, 904760.3.199_8.peg, 904760.3.197_10.peg